One subsystem of Genome-scale model of Yarrowia lipolytica W29 (yhong075-sketch/iyali26_gem), a genome-scale metabolic model of Yarrowia lipolytica: 4 reactions.

reaction | equation | compartment | EC | gene rule | PMID
phosphatidate transport, ER membrane-mitochondrial membrane | phosphatidate [endosomal membrane] <=> phosphatidate [mitochondrial membrane] | several | - | - | -
phosphatidyl-L-serine transport, ER membrane-mitochondrial membrane | phosphatidyl-L-serine [endosomal membrane] <=> phosphatidyl-L-serine [mitochondrial membrane] | several | - | - | -
phosphatidylethanolamine transport, mitochondrial membrane-ER membrane | phosphatidylethanolamine [mitochondrial membrane] <=> phosphatidylethanolamine [endosomal membrane] | several | - | - | -
phosphatidylcholine transport, ER membrane-mitochondrial membrane | phosphatidylcholine [endosomal membrane] <=> phosphatidylcholine [mitochondrial membrane] | several | - | - | -

Subsystem: Transport, ER membrane to mitochondrial membrane